A KEGG organism pathway
Organism: Microbulbifer sp. CNSA002 (Prokaryotes > Bacteria > other Gammaproteobacteria > Microbulbifer)
Derived from the reference map by orthology, which does not show that the pathway is active here.
Only part of this genome's gene assignments is listed here.

## Reaction sequence 1 (genes listed for only part of it)
1. Pyruvate => (R)-2-Methylmalate. Reaction R07399.
2. (R)-2-Methylmalate <=> 2-Methylmaleate. (R)-2-Methylmalate <=> 2-Methylmaleate + H2O (R03896, EC 4.2.1.35). Catalysed by 3-isopropylmalate/(R)-2-methylmalate dehydratase large subunit: leuC (ACG1BZ_06770); 3-isopropylmalate/(R)-2-methylmalate dehydratase small subunit: leuD (ACG1BZ_06775).
3. 2-Methylmaleate <=> D-erythro-3-Methylmalate. 2-Methylmaleate + H2O <=> D-erythro-3-Methylmalate (R03898, EC 4.2.1.35). Catalysed by 3-isopropylmalate/(R)-2-methylmalate dehydratase large subunit: leuC; 3-isopropylmalate/(R)-2-methylmalate dehydratase small subunit: leuD.
4. D-erythro-3-Methylmalate <=> 2-Oxobutanoate. 2-Oxobutanoate + CO2 + NADH + H+ <=> D-erythro-3-Methylmalate + NAD+ (R00994, EC 1.1.1.85). Catalysed by 3-isopropylmalate dehydrogenase: leuB (ACG1BZ_06780).

## Further reactions
* Pyruvate => (S)-2-Acetolactate. (S)-2-Acetolactate + CO2 <=> 2 Pyruvate (R00226, EC 2.2.1.6). Catalysed by acetolactate synthase I/II/III large subunit: ACG1BZ_03040, ACG1BZ_07185, ACG1BZ_12775; acetolactate synthase I/III small subunit: ilvN (ACG1BZ_03045).
* Itaconate <=> Itaconyl-CoA. ATP + Itaconate + CoA <=> ADP + Orthophosphate + Itaconyl-CoA (R02404, EC 6.2.1.5). Catalysed by succinyl-CoA synthetase alpha subunit: sucD (ACG1BZ_17755); succinyl-CoA synthetase beta subunit: sucC (ACG1BZ_17760).
* Itaconyl-CoA <=> Itaconate. Succinyl-CoA + Itaconate <=> Succinate + Itaconyl-CoA (R02407, EC 2.8.3.-). Catalysed by itaconate CoA-transferase: ACG1BZ_11700.
* (3S)-Citramalyl-CoA <=> Pyruvate. (3S)-Citramalyl-CoA <=> Acetyl-CoA + Pyruvate (R00237, EC 4.1.3.25). Catalysed by (S)-citramalyl-CoA lyase: ACG1BZ_07820, ACG1BZ_11695.
* (3S)-Citramalyl-CoA <=> Itaconyl-CoA. (3S)-Citramalyl-CoA <=> Itaconyl-CoA + H2O (R02491, EC 4.2.1.56). Catalysed by itaconyl-CoA hydratase: ACG1BZ_07825, ACG1BZ_07830, ACG1BZ_11690.

The pathway described above: C5-Branched dibasic acid metabolism - Microbulbifer sp. CNSA002
KEGG pathway mcns00660
Class: Metabolism > Carbohydrate metabolism
